Fatty acid elongation in Methanosalsum zhilinae (strain DSM 4017 / NBRC 107636 / OCM 62 / WeN5)
Subsystem of Path2Models BMID000000140750, a genome-scale metabolic model of Methanosalsum zhilinae (strain DSM 4017 / NBRC 107636 / OCM 62 / WeN5). It holds 1 reaction and 1 gene.
The model assigns no subsystems; reactions are grouped by the KEGG pathway of their KEGG reaction, so a group may be only a fragment of its pathway. Arrows are two-way because the pipeline did not curate directions.

1. butanoyl-CoA:acetyl-CoA C-butanoyltransferase, EC 2.3.1.155, 2.3.1.16, 2.3.1.9
   CoA + 3-oxohexanoyl-CoA <=> acetyl-CoA(4-) + butanoyl-CoA  (intracellular)
   Genes: MZHIL_RS09405 [Mzhil_1871]
   KEGG R01177